# RNA degradation - Chlamydia trachomatis L2/434/Bu(i)
KEGG pathway ctli03018
Organism: Chlamydia trachomatis L2/434/Bu(i) (Prokaryotes > Bacteria > Chlamydiota > Chlamydia)
The steps and any description are KEGG's general ones. This genome's genes are matched to them by orthology.
Only part of this genome's gene assignments is listed here.
Class: Genetic Information Processing > Folding, sorting and degradation

The correct processing, quality control and turnover of cellular RNA molecules are critical to many aspects in the expression of genetic information. In eukaryotes, two major pathways of mRNA decay exist and both pathways are initiated by poly(A) shortening of the mRNA. In the 5' to 3' pathway, this is followed by decapping which then permits the 5' to 3' exonucleolytic degradation of transcripts. In the 3' to 5' pathway, the exosome, a large multisubunit complex, plays a key role. The exosome exists in archaeal cells, too. In bacteria, endoribonuclease E, a key enzyme involved in RNA decay and processing, organizes a protein complex called degradosome. RNase E or R interacts with the phosphate-dependent exoribonuclease polynucleotide phosphorylase, DEAD-box helicases, and additional factors in the RNA-degrading complex.

Genes
* CTLINITIAL_02400: diphosphate--fructose-6-phosphate 1-phosphotransferase [K00850; EC 2.7.1.11]
* CTLINITIAL_01150: polynucleotide phosphorylase [K00962; EC 2.7.7.8]
* CTLINITIAL_00385: poly(A) polymerase [K00970; EC 2.7.7.19]
* CTLINITIAL_03470: poly(A) polymerase [K00970; EC 2.7.7.19]
* CTLINITIAL_04430: enolase [K01689; EC 4.2.1.11]
* rho (CTLINITIAL_03920): transcription termination factor Rho [K03628]
* dnaK (CTLINITIAL_03395): molecular chaperone DnaK [K04043]
* groEL (CTLINITIAL_01920): molecular chaperone GroEL [K04077; EC 5.6.1.7]
* CTLINITIAL_03400: ribonuclease R [K12573; EC 3.1.13.1]
